De Novo Triacylglycerol Biosynthesis TG(a-25:0/19:0/22:0) (PW164794)

Organism: Bos taurus
Category: Metabolic
Propagated by homology from PW039882

Description:
A triglyceride (TG, triacylglycerol, TAG, or triacylglyceride) is an ester derived from glycerol and three fatty acids. Triglycerides are the main constituents of body fat in humans and other animals, as well as vegetable fat. They are also present in the blood to enable the bidirectional transference of adipose fat and blood glucose from the liver, and are a major component of human skin oils. (Wikipedia) De novo biosynthesis of triglycerides is also known as the phosphatidic acid pathway, and it is mainly associated with the liver and adipose tissue. All membrane-localized enzymes are coloured dark green in the image. First, dihydroxyacetone phosphate (or glycerone phosphate) from glycolysis is used by the cytosolic enzyme glycerol-3-phosphate dehydrogenase [NAD(+)] to synthesize sn-glycerol 3-phosphate. Second, the mitochondrial outer membrane enzyme glycerol-3-phosphate acyltransferase esterifies an acyl-group to the sn-1 position of sn-glycerol 3-phosphate to form 1-acyl-sn-glycerol 3-phosphate (lysophosphatidic acid or LPA). The next three steps are localized to the endoplasmic reticulum membrane. The enzyme 1-acyl-sn-glycerol-3-phosphate acyltransferase converts LPA into phosphatidic acid (1,2-diacyl-sn-glycerol 3-phosphate) by esterifying an acyl-group to the sn-2 position of the glycerol backbone. Next, magnesium-dependent phosphatidate phosphatase catalyzes the conversion of phosphatidic acid into diacylglycerol. Last, the enzyme diacylglycerol O-acyltransferase synthesizes triacylglycerol from diacylglycerol and a fatty acyl-CoA.

Proteins:
Glycerol-3-phosphate dehydrogenase [NAD(+)], cytoplasmic (GPD1, Q5EA88)

Metabolites:
Anteisopentacosanoyl-CoA; Coenzyme A; DG(a-25:0/19:0/0:0); Dihydroxyacetone phosphate; Docosanoyl-CoA; Glycerol 3-phosphate; Hydrogen Ion; LysoPA(a-25:0/0:0); NAD; NADH; Nonadecanoyl-CoA; PA(a-25:0/19:0); Phosphate; TG(a-25:0/19:0/22:0); Water

Reactions among these elements:
1. Dihydroxyacetone phosphate + NADH => Glycerol 3-phosphate + NAD; catalyst: Glycerol-3-phosphate dehydrogenase [NAD(+)], cytoplasmic (GPD1)
2. Anteisopentacosanoyl-CoA + Glycerol 3-phosphate => Coenzyme A + LysoPA(a-25:0/0:0); catalyst: Glycerol-3-phosphate acyltransferase (GNPAT)
3. LysoPA(a-25:0/0:0) + Nonadecanoyl-CoA => Coenzyme A + PA(a-25:0/19:0); catalyst: 1-Acyl-sn-glycerol-3-phosphate acyltransferase
4. PA(a-25:0/19:0) + Water => DG(a-25:0/19:0/0:0) + Phosphate; catalyst: Phosphatidate phosphatase
5. DG(a-25:0/19:0/0:0) + Docosanoyl-CoA => TG(a-25:0/19:0/22:0) + Coenzyme A; catalyst: Diacylglycerol O-acyltransferase